Thiamine metabolism in Helicobacter pylori Aklavik86
Subsystem of 1055532.3 (emmamglass/PATHGENN), a genome-scale metabolic model of Helicobacter pylori Aklavik86. It holds 5 reactions and 5 genes.
The model file names no subsystems; reactions are grouped by the subsystem or pathway that their identifiers have in BiGG, VMH, KEGG or MetaCyc, so a group may be only a fragment of its pathway.
Identifiers like hpyk:HPAKL86_03590 are KEGG genes, often of other species, which seem to stand in for this genome's matching genes.

1. 1-Deoxy-D-Xylulose-5-Phosphate Synthase, EC 2.2.1.7
   Pyruvate + H+ + Glyceraldehyde3-phosphate -> CO2 + 1-deoxy-D-xylulose5-phosphate  (cytosol)
   Genes: hpyk:HPAKL86_03590

2. ATP:thiamin-phosphate phosphotransferase, EC 2.7.4.16
   Thiamine phosphate + ATP -> ADP + TPP  (cytosol)
   Genes: vdn:NCTC11831_00854

3. Thiamin Diphosphate Phosphohydrolase, EC 3.6.1.15
   H2O + TPP <-> Phosphate + H+ + Thiamine phosphate  (cytosol)
   Genes: psuu:Psuf_007680 or far:ABE41_002295

4. Rxnqt-4191.D, EC 3.1.3.-, 3.1.3.100, 3.1.3.2
   H2O + Thiamine phosphate -> Thiamin + Phosphate + H+  (cytosol)
   Genes: psuu:Psuf_007680 or far:ABE41_002295

5. Thiamine Pyrophosphokinase, EC 2.7.6.2
   ATP + Thiamin <-> AMP + TPP + H+  (cytosol)
   Genes: hpyk:HPAKL86_06775

Genes: vdn:NCTC11831_00854, psuu:Psuf_007680, far:ABE41_002295, hpyk:HPAKL86_03590, hpyk:HPAKL86_06775